One subsystem of SRR9222241.asm1 (Gibbons-Lab/2021_microbiome_course_data), a genome-scale metabolic model of an organism or community that the file does not name: 4 reactions and 6 genes.
The model file names no subsystems; reactions are grouped by the subsystem or pathway that their identifiers have in BiGG, VMH, KEGG or MetaCyc, so a group may be only a fragment of its pathway.

1. Fatty acid biosynthesis (n-C14:1)
   Dodecanoyl-ACP (n-C12:0ACP) + 2 H+ + Malonyl-[acyl-carrier protein] + NADPH → Acyl carrier protein + CO2 + H2O + NADP+ + Cis-tetradec-7-enoyl-[acyl-carrier protein] (n-C14:1)  (cytosol)
   Genes: (k79_72_156 and k79_72_157 and k79_72_159 and k79_72_160) or (k79_72_156 and k79_72_157 and k79_72_158 and k79_72_159 and k79_72_160)
   MetaNetX MNXR99417

2. B-ketoacyl synthetase (octadecanoate), EC 2.3.1.41
   Acetyl-CoA + 23 H+ + 8 Malonyl CoA + 16 NADPH → 8 CO2 + 9 CoA + 7 H2O + 16 NADP+ + Octadecanoate (n-C18:0)  (cytosol)
   Genes: (k79_72_155 and k79_72_157 and k79_72_158 and k79_72_159) or (k79_72_155 and k79_72_157 and k79_72_158 and k79_72_159 and k79_72_160)
   MetaNetX MNXR100911

3. B-ketoacyl synthetase (n-C18:1)
   Acetyl-CoA + 22 H+ + 8 Malonyl CoA + 15 NADPH → 8 CO2 + 9 CoA + 7 H2O + 15 NADP+ + Octadecenoate (n-C18:1)  (cytosol)
   Genes: (k79_72_155 and k79_72_157 and k79_72_158 and k79_72_159) or (k79_72_155 and k79_72_157 and k79_72_158 and k79_72_159 and k79_72_160)
   MetaNetX MNXR100915

4. B-ketoacyl synthetase (n-C16:1)
   Acetyl-CoA + 19 H+ + 7 Malonyl CoA + 13 NADPH → 7 CO2 + 8 CoA + 6 H2O + Hexadecenoate (n-C16:1) + 13 NADP+  (cytosol)
   Genes: (k79_72_155 and k79_72_157 and k79_72_158 and k79_72_159) or (k79_72_155 and k79_72_157 and k79_72_158 and k79_72_159 and k79_72_160)
   MetaNetX MNXR100923

Subsystem: Fatty acid synthesis